Transport, periplasmatic in Escherichia coli 3 4870 (part 1 of 6)
Subsystem of AGORA2 Escherichia coli 3 4870, a genome-scale metabolic model of Escherichia coli 3 4870, version 2.01. It holds 1141 reactions.

- 1,5-Diaminopentane [extracellular space] ⇌ 1,5-Diaminopentane [periplasm]. 1,5-Diaminopentane diffusion extracellular to periplasm, no gene assigned.
- 1,5-Diaminopentane [cytosol] + proton [periplasm] + L-lysine [periplasm] ⇌ 1,5-Diaminopentane [periplasm] + proton [cytosol] + L-lysine [cytosol]. Lysine/Cadaverine antiporter, periplasmatic, no gene assigned.
- proton [periplasm] + L-lysine [periplasm] ⇌ proton [cytosol] + L-lysine [cytosol]. L-lysine reversible transport via proton symport, periplasmatic, no gene assigned.
- proton [periplasm] + L-lysine [cytosol] → proton [cytosol] + L-lysine [periplasm]. L-lysine transport out via proton antiport (cytoplasm to extracellular), periplasmatic, no gene assigned.
- L-lysine [extracellular space] ⇌ L-lysine [periplasm]. L-lysine diffusion extracellular to periplasm, no gene assigned.
- 1,5-Diaminopentane [cytosol] → 1,5-Diaminopentane [periplasm]. 1,5-Diaminopentane (cadaverine) export, periplasmatic, no gene assigned.
- 1-hydroxy S-ibuprofen-glucuronide [extracellular space] ⇌ 1-hydroxy S-ibuprofen-glucuronide [periplasm]. 1-hydroxy S-ibuprofen-glucuronide diffusion extracellular to periplasm, no gene assigned.
- 1-hydroxy S-ibuprofen-glucuronide [periplasm] + proton [periplasm] → 1-hydroxy S-ibuprofen-glucuronide [cytosol] + proton [cytosol]. Glucuronate transport in via proton symport (in),1-hydroxy S-ibuprofen-glucuronide, periplasmatic, no gene assigned.
- 1-hydroxy S-ibuprofen [cytosol] → 1-hydroxy S-ibuprofen [periplasm]. beta-glucuronidase reaction product export,1-hydroxy S-ibuprofen, periplasmatic, no gene assigned.
- 1-hydroxy S-ibuprofen [extracellular space] ⇌ 1-hydroxy S-ibuprofen [periplasm]. 1-hydroxy S-ibuprofen diffusion extracellular to periplasm, no gene assigned.
- 1-OH-midazolam-glucuronide [extracellular space] ⇌ 1-OH-midazolam-glucuronide [periplasm]. 1-OH-midazolam-glucuronide diffusion extracellular to periplasm, no gene assigned.
- 1-OH-midazolam-glucuronide [periplasm] + proton [periplasm] → 1-OH-midazolam-glucuronide [cytosol] + proton [cytosol]. Glucuronate transport in via proton symport 1-OH-midazolam-glucuronide, periplasmatic, no gene assigned.
- 1-OH-midazolam [cytosol] → 1-OH-midazolam [periplasm]. beta-glucuronidase reaction product export 1-OH-midazolam, periplasmatic, no gene assigned.
- 1-OH-midazolam [extracellular space] ⇌ 1-OH-midazolam [periplasm]. 1-OH-midazolam diffusion extracellular to periplasm, no gene assigned.
- 2-Dehydro-3-deoxy-D-gluconate [extracellular space] ⇌ 2-Dehydro-3-deoxy-D-gluconate [periplasm]. 2-Dehydro-3-deoxy-D-gluconate diffusion extracellular to periplasm, no gene assigned.
- 2-Dehydro-3-deoxy-D-gluconate [periplasm] + proton [periplasm] ⇌ 2-Dehydro-3-deoxy-D-gluconate [cytosol] + proton [cytosol]. 2-dehydro-3-deoxy-D-gluconate transport via proton symport, reversible, periplasmatic, no gene assigned.
- 2-Demethylmenaquinone 8 [extracellular space] ⇌ 2-Demethylmenaquinone 8 [periplasm]. 2-Demethylmenaquinone 8 diffusion extracellular to periplasm, no gene assigned.
- 2-Demethylmenaquinone 8 [periplasm] + ATP [cytosol] + Water [cytosol] → 2-Demethylmenaquinone 8 [cytosol] + ADP [cytosol] + proton [cytosol] + hydrogenphosphate [cytosol]. 2-Demethylmenaquinone 8 uptake via ABC transporter, periplasmatic, no gene assigned.
- 2-hydroxy-atorvastatin-acyl-glucuronide [extracellular space] ⇌ 2-hydroxy-atorvastatin-acyl-glucuronide [periplasm]. 2-hydroxy-atorvastatin-acyl-glucuronide diffusion extracellular to periplasm, no gene assigned.
- 2-hydroxy-atorvastatin-acyl-glucuronide [periplasm] + proton [periplasm] → 2-hydroxy-atorvastatin-acyl-glucuronide [cytosol] + proton [cytosol]. Glucuronate transport in via proton symport 2-hydroxy-atorvastatin-acyl-glucuronide, periplasmatic, no gene assigned.
- 2-hydroxy-atorvastatin-acid / ortho-hydroxy-atorvastatin acid [cytosol] → 2-hydroxy-atorvastatin-acid / ortho-hydroxy-atorvastatin acid [periplasm]. beta-glucuronidase reaction product export 2-hydroxy-atorvastatin-acid / ortho-hydroxy-atorvastatin acid, periplasmatic, no gene assigned.
- 2-hydroxy-atorvastatin-acid / ortho-hydroxy-atorvastatin acid [extracellular space] ⇌ 2-hydroxy-atorvastatin-acid / ortho-hydroxy-atorvastatin acid [periplasm]. 2-hydroxy-atorvastatin-acid / ortho-hydroxy-atorvastatin acid diffusion extracellular to periplasm, no gene assigned.
- 2-hydroxy-atorvastatin-lactone-glucuronide [extracellular space] ⇌ 2-hydroxy-atorvastatin-lactone-glucuronide [periplasm]. 2-hydroxy-atorvastatin-lactone-glucuronide diffusion extracellular to periplasm, no gene assigned.
- 2-hydroxy-atorvastatin-lactone-glucuronide [periplasm] + proton [periplasm] → 2-hydroxy-atorvastatin-lactone-glucuronide [cytosol] + proton [cytosol]. Glucuronate transport in via proton symport 2-hydroxy-atorvastatin-lactone-glucuronide, periplasmatic, no gene assigned.
- 2-hydroxy-atorvastatin-lactone / ortho-hydroxy-atorvastatin lactone [cytosol] → 2-hydroxy-atorvastatin-lactone / ortho-hydroxy-atorvastatin lactone [periplasm]. beta-glucuronidase reaction product export 2-hydroxy-atorvastatin-lactone / ortho-hydroxy-atorvastatin lactone, periplasmatic, no gene assigned.
- 2-hydroxy-atorvastatin-lactone / ortho-hydroxy-atorvastatin lactone [extracellular space] ⇌ 2-hydroxy-atorvastatin-lactone / ortho-hydroxy-atorvastatin lactone [periplasm]. 2-hydroxy-atorvastatin-lactone / ortho-hydroxy-atorvastatin lactone diffusion extracellular to periplasm, no gene assigned.
- 2-hydroxy S-ibuprofen-glucuronide [extracellular space] ⇌ 2-hydroxy S-ibuprofen-glucuronide [periplasm]. 2-hydroxy S-ibuprofen-glucuronide diffusion extracellular to periplasm, no gene assigned.
- 2-hydroxy S-ibuprofen-glucuronide [periplasm] + proton [periplasm] → 2-hydroxy S-ibuprofen-glucuronide [cytosol] + proton [cytosol]. Glucuronate transport in via proton symport (in),2-hydroxy S-ibuprofen-glucuronide, periplasmatic, no gene assigned.
- 2-hydroxy-S-ibuprofen [cytosol] → 2-hydroxy-S-ibuprofen [periplasm]. beta-glucuronidase reaction product export,2-hydroxy-S-ibuprofen, periplasmatic, no gene assigned.
- 2-hydroxy-S-ibuprofen [extracellular space] ⇌ 2-hydroxy-S-ibuprofen [periplasm]. 2-hydroxy-S-ibuprofen diffusion extracellular to periplasm, no gene assigned.
- 2-Oxobutanoate [extracellular space] ⇌ 2-Oxobutanoate [periplasm]. 2-Oxobutanoate diffusion extracellular to periplasm, no gene assigned.
- 2-Oxobutanoate [periplasm] + proton [periplasm] ⇌ 2-Oxobutanoate [cytosol] + proton [cytosol]. 2-Oxobutanoate transport via proton symport, reversible, periplasmatic, no gene assigned.
- 2-Hydroxy Carbamazepine Glucuronide [extracellular space] ⇌ 2-Hydroxy Carbamazepine Glucuronide [periplasm]. 2-Hydroxy Carbamazepine Glucuronide diffusion extracellular to periplasm, no gene assigned.
- 2-Hydroxy Carbamazepine Glucuronide [periplasm] + proton [periplasm] → 2-Hydroxy Carbamazepine Glucuronide [cytosol] + proton [cytosol]. Glucuronate transport in via proton symport 2-Hydroxy Carbamazepine Glucuronide, periplasmatic, no gene assigned.
- 2-Hydroxycarbamazepine [cytosol] → 2-Hydroxycarbamazepine [periplasm]. beta-glucuronidase reaction product export 2-Hydroxycarbamazepine, periplasmatic, no gene assigned.
- 2-Hydroxycarbamazepine [extracellular space] ⇌ 2-Hydroxycarbamazepine [periplasm]. 2-Hydroxycarbamazepine diffusion extracellular to periplasm, no gene assigned.
- 2-Hydroxymetronidazole Glucuronide [extracellular space] ⇌ 2-Hydroxymetronidazole Glucuronide [periplasm]. 2-Hydroxymetronidazole Glucuronide diffusion extracellular to periplasm, no gene assigned.
- 2-Hydroxymetronidazole Glucuronide [periplasm] + proton [periplasm] → 2-Hydroxymetronidazole Glucuronide [cytosol] + proton [cytosol]. Glucuronate transport in via proton symport 2-Hydroxymetronidazole Glucuronide, periplasmatic, no gene assigned.
- 2-Hydroxymetronidazole [cytosol] → 2-Hydroxymetronidazole [periplasm]. beta-glucuronidase reaction product export 2-Hydroxymetronidazole, periplasmatic, no gene assigned.
- 2-Hydroxymetronidazole [extracellular space] ⇌ 2-Hydroxymetronidazole [periplasm]. 2-Hydroxymetronidazole diffusion extracellular to periplasm, no gene assigned.
- L-dopa [extracellular space] ⇌ L-dopa [periplasm]. L-dopa diffusion extracellular to periplasm, no gene assigned.
- L-dopa [periplasm] + Dopamine [cytosol] ⇌ L-dopa [cytosol] + Dopamine [periplasm]. L-Dopa/Dopamine antiport, periplasmatic, no gene assigned.
- Dopamine [extracellular space] ⇌ Dopamine [periplasm]. Dopamine diffusion extracellular to periplasm, no gene assigned.
- 3-hydroxy S-ibuprofen-glucuronide [extracellular space] ⇌ 3-hydroxy S-ibuprofen-glucuronide [periplasm]. 3-hydroxy S-ibuprofen-glucuronide diffusion extracellular to periplasm, no gene assigned.
- 3-hydroxy S-ibuprofen-glucuronide [periplasm] + proton [periplasm] → 3-hydroxy S-ibuprofen-glucuronide [cytosol] + proton [cytosol]. Glucuronate transport in via proton symport (in),3-hydroxy S-ibuprofen-glucuronide, periplasmatic, no gene assigned.
- 3-hydroxy S-ibuprofen [cytosol] → 3-hydroxy S-ibuprofen [periplasm]. beta-glucuronidase reaction product export,3-hydroxy S-ibuprofen, periplasmatic, no gene assigned.
- 3-hydroxy S-ibuprofen [extracellular space] ⇌ 3-hydroxy S-ibuprofen [periplasm]. 3-hydroxy S-ibuprofen diffusion extracellular to periplasm, no gene assigned.
- 3-methoxy-acetaminophen [cytosol] → 3-methoxy-acetaminophen [periplasm]. beta-glucuronidase reaction product export 3-methoxy-acetaminophen, periplasmatic, no gene assigned.
- 3-methoxy-acetaminophen [extracellular space] ⇌ 3-methoxy-acetaminophen [periplasm]. 3-methoxy-acetaminophen diffusion extracellular to periplasm, no gene assigned.
- 3-Hydroxy Carbamazepine Glucuronide [extracellular space] ⇌ 3-Hydroxy Carbamazepine Glucuronide [periplasm]. 3-Hydroxy Carbamazepine Glucuronide diffusion extracellular to periplasm, no gene assigned.
- 3-Hydroxy Carbamazepine Glucuronide [periplasm] + proton [periplasm] → 3-Hydroxy Carbamazepine Glucuronide [cytosol] + proton [cytosol]. Glucuronate transport in via proton symport 3-Hydroxy Carbamazepine Glucuronide, periplasmatic, no gene assigned.
- 3-Hydroxycarbamazepine [cytosol] → 3-Hydroxycarbamazepine [periplasm]. beta-glucuronidase reaction product export 3-Hydroxycarbamazepine, periplasmatic, no gene assigned.
- 3-Hydroxycarbamazepine [extracellular space] ⇌ 3-Hydroxycarbamazepine [periplasm]. 3-Hydroxycarbamazepine diffusion extracellular to periplasm, no gene assigned.
- 3-Hydroxydesloratadine Glucuronide [extracellular space] ⇌ 3-Hydroxydesloratadine Glucuronide [periplasm]. 3-Hydroxydesloratadine Glucuronide diffusion extracellular to periplasm, no gene assigned.
- 3-Hydroxydesloratadine Glucuronide [periplasm] + proton [periplasm] → 3-Hydroxydesloratadine Glucuronide [cytosol] + proton [cytosol]. Glucuronate transport in via proton symport 3-Hydroxydesloratadine Glucuronide, periplasmatic, no gene assigned.
- 3-Hydroxydesloratadine [cytosol] → 3-Hydroxydesloratadine [periplasm]. beta-glucuronidase reaction product export 3-Hydroxydesloratadine, periplasmatic, no gene assigned.
- 3-Hydroxydesloratadine [extracellular space] ⇌ 3-Hydroxydesloratadine [periplasm]. 3-Hydroxydesloratadine diffusion extracellular to periplasm, no gene assigned.
- 3-Hydroxy N-Desethylamiodarone Glucuronide (3-Hydroxy_MDEA_Glc) (M15) [extracellular space] ⇌ 3-Hydroxy N-Desethylamiodarone Glucuronide (3-Hydroxy_MDEA_Glc) (M15) [periplasm]. 3-Hydroxy N-Desethylamiodarone Glucuronide (3-Hydroxy_MDEA_Glc) (M15) diffusion extracellular to periplasm, no gene assigned.
- 3-Hydroxy N-Desethylamiodarone Glucuronide (3-Hydroxy_MDEA_Glc) (M15) [periplasm] + proton [periplasm] → 3-Hydroxy N-Desethylamiodarone Glucuronide (3-Hydroxy_MDEA_Glc) (M15) [cytosol] + proton [cytosol]. Glucuronate transport in via proton symport 3-Hydroxy N-Desethylamiodarone Glucuronide (3-Hydroxy_MDEA_Glc) (M15), periplasmatic, no gene assigned.
- 3-Hydroxy N-Desethylamiodarone (3-Hydroxy_MDEA) (M8) [cytosol] → 3-Hydroxy N-Desethylamiodarone (3-Hydroxy_MDEA) (M8) [periplasm]. beta-glucuronidase reaction product export 3-Hydroxy N-Desethylamiodarone (3-Hydroxy_MDEA) (M8), periplasmatic, no gene assigned.
- 3-Hydroxy N-Desethylamiodarone (3-Hydroxy_MDEA) (M8) [extracellular space] ⇌ 3-Hydroxy N-Desethylamiodarone (3-Hydroxy_MDEA) (M8) [periplasm]. 3-Hydroxy N-Desethylamiodarone (3-Hydroxy_MDEA) (M8) diffusion extracellular to periplasm, no gene assigned.
- 3-Hydroxymorphinan O-Glucuronide [extracellular space] ⇌ 3-Hydroxymorphinan O-Glucuronide [periplasm]. 3-Hydroxymorphinan O-Glucuronide diffusion extracellular to periplasm, no gene assigned.
- 3-Hydroxymorphinan O-Glucuronide [periplasm] + proton [periplasm] → 3-Hydroxymorphinan O-Glucuronide [cytosol] + proton [cytosol]. Glucuronate transport in via proton symport 3-Hydroxymorphinan O-Glucuronide, periplasmatic, no gene assigned.
- 3-Hydroxymorphinan [cytosol] → 3-Hydroxymorphinan [periplasm]. beta-glucuronidase reaction product export 3-Hydroxymorphinan, periplasmatic, no gene assigned.
- 3-Hydroxymorphinan [extracellular space] ⇌ 3-Hydroxymorphinan [periplasm]. 3-Hydroxymorphinan diffusion extracellular to periplasm, no gene assigned.
- 4-Aminobutanoate [extracellular space] ⇌ 4-Aminobutanoate [periplasm]. 4-Aminobutanoate diffusion extracellular to periplasm, no gene assigned.
- 4-Aminobutanoate [periplasm] + proton [periplasm] → 4-Aminobutanoate [cytosol] + proton [cytosol]. 4-aminobutyrate reversible transport in via proton symport, irreversible, periplasmatic, no gene assigned.
- 4-Aminobutanoate [cytosol] + L-glutamate [periplasm] ⇌ 4-Aminobutanoate [periplasm] + L-glutamate [cytosol]. 4-aminobutyrate/glutamate antiport, periplasmatic, no gene assigned.
- 4-Aminobenzoate [extracellular space] ⇌ 4-Aminobenzoate [periplasm]. 4-Aminobenzoate diffusion extracellular to periplasm, no gene assigned.
- 4-Aminobenzoate [periplasm] + proton [periplasm] → 4-Aminobenzoate [cytosol] + proton [cytosol]. 4-aminobenzoic acid transport via proton symport, periplasmatic, no gene assigned.
- 4-Dehydroxytempol 1-O-Glucuronide [extracellular space] ⇌ 4-Dehydroxytempol 1-O-Glucuronide [periplasm]. 4-Dehydroxytempol 1-O-Glucuronide diffusion extracellular to periplasm, no gene assigned.
- 4-Dehydroxytempol 1-O-Glucuronide [periplasm] + proton [periplasm] → 4-Dehydroxytempol 1-O-Glucuronide [cytosol] + proton [cytosol]. Glucuronate transport in via proton symport 4-Dehydroxytempol 1-O-Glucuronide, periplasmatic, no gene assigned.
- 4-Dehydroxytempol [cytosol] → 4-Dehydroxytempol [periplasm]. beta-glucuronidase reaction product export 4-Dehydroxytempol, periplasmatic, no gene assigned.
- 4-Dehydroxytempol [extracellular space] ⇌ 4-Dehydroxytempol [periplasm]. 4-Dehydroxytempol diffusion extracellular to periplasm, no gene assigned.
- 4-OH-midazolam-glucuronide [extracellular space] ⇌ 4-OH-midazolam-glucuronide [periplasm]. 4-OH-midazolam-glucuronide diffusion extracellular to periplasm, no gene assigned.
- 4-OH-midazolam-glucuronide [periplasm] + proton [periplasm] → 4-OH-midazolam-glucuronide [cytosol] + proton [cytosol]. Glucuronate transport in via proton symport 4-OH-midazolam-glucuronide, periplasmatic, no gene assigned.
- 4-OH-midazolam [cytosol] → 4-OH-midazolam [periplasm]. beta-glucuronidase reaction product export 4-OH-midazolam, periplasmatic, no gene assigned.
- 4-OH-midazolam [extracellular space] ⇌ 4-OH-midazolam [periplasm]. 4-OH-midazolam diffusion extracellular to periplasm, no gene assigned.
- 4-Hydroxydiclofenac Glucuronide [extracellular space] ⇌ 4-Hydroxydiclofenac Glucuronide [periplasm]. 4-Hydroxydiclofenac Glucuronide diffusion extracellular to periplasm, no gene assigned.
- 4-Hydroxydiclofenac Glucuronide [periplasm] + proton [periplasm] → 4-Hydroxydiclofenac Glucuronide [cytosol] + proton [cytosol]. Glucuronate transport in via proton symport 4-Hydroxydiclofenac Glucuronide, periplasmatic, no gene assigned.
- 4-Hydroxydiclofenac [cytosol] → 4-Hydroxydiclofenac [periplasm]. beta-glucuronidase reaction product export 4-Hydroxydiclofenac, periplasmatic, no gene assigned.
- 4-Hydroxydiclofenac [extracellular space] ⇌ 4-Hydroxydiclofenac [periplasm]. 4-Hydroxydiclofenac diffusion extracellular to periplasm, no gene assigned.
- 4-Hydroxybenzyl Ketoprofen Glucuronide [extracellular space] ⇌ 4-Hydroxybenzyl Ketoprofen Glucuronide [periplasm]. 4-Hydroxybenzyl Ketoprofen Glucuronide diffusion extracellular to periplasm, no gene assigned.
- 4-Hydroxybenzyl Ketoprofen Glucuronide [periplasm] + proton [periplasm] → 4-Hydroxybenzyl Ketoprofen Glucuronide [cytosol] + proton [cytosol]. Glucuronate transport in via proton symport 4-Hydroxybenzyl Ketoprofen Glucuronide, periplasmatic, no gene assigned.
- 4-Hydroxybenzyl Ketoprofen [cytosol] → 4-Hydroxybenzyl Ketoprofen [periplasm]. beta-glucuronidase reaction product export 4-Hydroxybenzyl Ketoprofen, periplasmatic, no gene assigned.
- 4-Hydroxybenzyl Ketoprofen [extracellular space] ⇌ 4-Hydroxybenzyl Ketoprofen [periplasm]. 4-Hydroxybenzyl Ketoprofen diffusion extracellular to periplasm, no gene assigned.
- 4-Hydroxy Levamisole Glucuronide [extracellular space] ⇌ 4-Hydroxy Levamisole Glucuronide [periplasm]. 4-Hydroxy Levamisole Glucuronide diffusion extracellular to periplasm, no gene assigned.
- 4-Hydroxy Levamisole Glucuronide [periplasm] + proton [periplasm] → 4-Hydroxy Levamisole Glucuronide [cytosol] + proton [cytosol]. Glucuronate transport in via proton symport 4-Hydroxy Levamisole Glucuronide, periplasmatic, no gene assigned.
- 4-Hydroxy Levamisole (M1) [cytosol] → 4-Hydroxy Levamisole (M1) [periplasm]. beta-glucuronidase reaction product export 4-Hydroxy Levamisole (M1), periplasmatic, no gene assigned.
- 4-Hydroxy Levamisole (M1) [extracellular space] ⇌ 4-Hydroxy Levamisole (M1) [periplasm]. 4-Hydroxy Levamisole (M1) diffusion extracellular to periplasm, no gene assigned.
- 4-Hydroxymethamphetamine Glucuronide [extracellular space] ⇌ 4-Hydroxymethamphetamine Glucuronide [periplasm]. 4-Hydroxymethamphetamine Glucuronide diffusion extracellular to periplasm, no gene assigned.
- 4-Hydroxymethamphetamine Glucuronide [periplasm] + proton [periplasm] → 4-Hydroxymethamphetamine Glucuronide [cytosol] + proton [cytosol]. Glucuronate transport in via proton symport 4-Hydroxymethamphetamine Glucuronide, periplasmatic, no gene assigned.
- 4-Hydroxymethamphetamine [cytosol] → 4-Hydroxymethamphetamine [periplasm]. beta-glucuronidase reaction product export 4-Hydroxymethamphetamine, periplasmatic, no gene assigned.
- 4-Hydroxymethamphetamine [extracellular space] ⇌ 4-Hydroxymethamphetamine [periplasm]. 4-Hydroxymethamphetamine diffusion extracellular to periplasm, no gene assigned.
- 4-Hydroxypropranolol Glucuronide [extracellular space] ⇌ 4-Hydroxypropranolol Glucuronide [periplasm]. 4-Hydroxypropranolol Glucuronide diffusion extracellular to periplasm, no gene assigned.
- 4-Hydroxypropranolol Glucuronide [periplasm] + proton [periplasm] → 4-Hydroxypropranolol Glucuronide [cytosol] + proton [cytosol]. Glucuronate transport in via proton symport 4-Hydroxypropranolol Glucuronide, periplasmatic, no gene assigned.
- 4-Hydroxypropanolol [cytosol] → 4-Hydroxypropanolol [periplasm]. beta-glucuronidase reaction product export 4-Hydroxypropanolol, periplasmatic, no gene assigned.
- 4-Hydroxypropanolol [extracellular space] ⇌ 4-Hydroxypropanolol [periplasm]. 4-Hydroxypropanolol diffusion extracellular to periplasm, no gene assigned.
- 4-Hydroxy Triazolam Glucuronide [extracellular space] ⇌ 4-Hydroxy Triazolam Glucuronide [periplasm]. 4-Hydroxy Triazolam Glucuronide diffusion extracellular to periplasm, no gene assigned.
- 4-Hydroxy Triazolam Glucuronide [periplasm] + proton [periplasm] → 4-Hydroxy Triazolam Glucuronide [cytosol] + proton [cytosol]. Glucuronate transport in via proton symport 4-Hydroxy Triazolam Glucuronide, periplasmatic, no gene assigned.
- 4-Hydroxytriazolam [cytosol] → 4-Hydroxytriazolam [periplasm]. beta-glucuronidase reaction product export 4-Hydroxytriazolam, periplasmatic, no gene assigned.
- 4-Hydroxytriazolam [extracellular space] ⇌ 4-Hydroxytriazolam [periplasm]. 4-Hydroxytriazolam diffusion extracellular to periplasm, no gene assigned.
- 4-Hydroxyvoriconazole Glucuronide [extracellular space] ⇌ 4-Hydroxyvoriconazole Glucuronide [periplasm]. 4-Hydroxyvoriconazole Glucuronide diffusion extracellular to periplasm, no gene assigned.
- 4-Hydroxyvoriconazole Glucuronide [periplasm] + proton [periplasm] → 4-Hydroxyvoriconazole Glucuronide [cytosol] + proton [cytosol]. Glucuronate transport in via proton symport 4-Hydroxyvoriconazole Glucuronide, periplasmatic, no gene assigned.
- 4-Hydroxyvoriconazole [cytosol] → 4-Hydroxyvoriconazole [periplasm]. beta-glucuronidase reaction product export 4-Hydroxyvoriconazole, periplasmatic, no gene assigned.
- 4-Hydroxyvoriconazole [extracellular space] ⇌ 4-Hydroxyvoriconazole [periplasm]. 4-Hydroxyvoriconazole diffusion extracellular to periplasm, no gene assigned.
- 5-Aminosalicylic Acid (Mesalamine) [extracellular space] ⇌ 5-Aminosalicylic Acid (Mesalamine) [periplasm]. 5-aminosalicylic acid (Mesalamine) diffusion extracellular to periplasm, no gene assigned.
- 5-Aminosalicylic Acid (Mesalamine) [periplasm] ⇌ 5-Aminosalicylic Acid (Mesalamine) [cytosol]. 5-aminosalicylic acid permease, periplasmatic, no gene assigned.
- 5-Fluorouracil [extracellular space] ⇌ 5-Fluorouracil [periplasm]. 5-Fluorouracil diffusion extracellular to periplasm, no gene assigned.
- 5-Fluorouracil [periplasm] ⇌ 5-Fluorouracil [cytosol]. 5-Fluorouracil transport via Faciliated Diffusion, periplasmatic, no gene assigned.
- 5-Methyltetrahydrofolate [extracellular space] ⇌ 5-Methyltetrahydrofolate [periplasm]. 5-Methyltetrahydrofolate diffusion extracellular to periplasm, no gene assigned.
- 5-hydroxy-fluvastatin-glucuronide [extracellular space] ⇌ 5-hydroxy-fluvastatin-glucuronide [periplasm]. 5-hydroxy-fluvastatin-glucuronide diffusion extracellular to periplasm, no gene assigned.
- 5-hydroxy-fluvastatin-glucuronide [periplasm] + proton [periplasm] → 5-hydroxy-fluvastatin-glucuronide [cytosol] + proton [cytosol]. Glucuronate transport in via proton symport 5-hydroxy-fluvastatin-glucuronide, periplasmatic, no gene assigned.
- 5-hydroxy-fluvastatin [cytosol] → 5-hydroxy-fluvastatin [periplasm]. beta-glucuronidase reaction product export 5-hydroxy-fluvastatin, periplasmatic, no gene assigned.
- 5-hydroxy-fluvastatin [extracellular space] ⇌ 5-hydroxy-fluvastatin [periplasm]. 5-hydroxy-fluvastatin diffusion extracellular to periplasm, no gene assigned.
- 5-Hydroxy-Sulfapyridine-O-Glucuronide [extracellular space] ⇌ 5-Hydroxy-Sulfapyridine-O-Glucuronide [periplasm]. 5-Hydroxy-Sulfapyridine-O-Glucuronide diffusion extracellular to periplasm, no gene assigned.
- 5-Hydroxy-Sulfapyridine-O-Glucuronide [periplasm] + proton [periplasm] → 5-Hydroxy-Sulfapyridine-O-Glucuronide [cytosol] + proton [cytosol]. Glucuronate transport in via proton symport 5-Hydroxy-Sulfapyridine-O-Glucuronide, periplasmatic, no gene assigned.
- 5-Hydroxy-Sulfapyridine [cytosol] → 5-Hydroxy-Sulfapyridine [periplasm]. beta-glucuronidase reaction product export 5-Hydroxy-Sulfapyridine, periplasmatic, no gene assigned.
- 5-Hydroxy-Sulfapyridine [extracellular space] ⇌ 5-Hydroxy-Sulfapyridine [periplasm]. 5-Hydroxy-Sulfapyridine diffusion extracellular to periplasm, no gene assigned.
- 6-beta-OH-gliclazide-glucuronide [extracellular space] ⇌ 6-beta-OH-gliclazide-glucuronide [periplasm]. 6-beta-OH-gliclazide-glucuronide diffusion extracellular to periplasm, no gene assigned.
- 6-beta-OH-gliclazide-glucuronide [periplasm] + proton [periplasm] → 6-beta-OH-gliclazide-glucuronide [cytosol] + proton [cytosol]. Glucuronate transport in via proton symport 6-beta-OH-gliclazide-glucuronide, periplasmatic, no gene assigned.
- 6-beta-OH-gliclazide [cytosol] → 6-beta-OH-gliclazide [periplasm]. beta-glucuronidase reaction product export 6-beta-OH-gliclazide, periplasmatic, no gene assigned.
- 6-beta-OH-gliclazide [extracellular space] ⇌ 6-beta-OH-gliclazide [periplasm]. 6-beta-OH-gliclazide diffusion extracellular to periplasm, no gene assigned.
- 6-hydroxy-fluvastatin-glucuronide [extracellular space] ⇌ 6-hydroxy-fluvastatin-glucuronide [periplasm]. 6-hydroxy-fluvastatin-glucuronide diffusion extracellular to periplasm, no gene assigned.
- 6-hydroxy-fluvastatin-glucuronide [periplasm] + proton [periplasm] → 6-hydroxy-fluvastatin-glucuronide [cytosol] + proton [cytosol]. Glucuronate transport in via proton symport 6-hydroxy-fluvastatin-glucuronide, periplasmatic, no gene assigned.
- 6-hydroxy-fluvastatin [cytosol] → 6-hydroxy-fluvastatin [periplasm]. beta-glucuronidase reaction product export 6-hydroxy-fluvastatin, periplasmatic, no gene assigned.
- 6-hydroxy-fluvastatin [extracellular space] ⇌ 6-hydroxy-fluvastatin [periplasm]. 6-hydroxy-fluvastatin diffusion extracellular to periplasm, no gene assigned.
- 7-Aminoclonazepam [extracellular space] ⇌ 7-Aminoclonazepam [periplasm]. 7-Aminoclonazepam diffusion extracellular to periplasm, no gene assigned.
- 7-beta-OH-gliclazide-glucuronide [extracellular space] ⇌ 7-beta-OH-gliclazide-glucuronide [periplasm]. 7-beta-OH-gliclazide-glucuronide diffusion extracellular to periplasm, no gene assigned.
- 7-beta-OH-gliclazide-glucuronide [periplasm] + proton [periplasm] → 7-beta-OH-gliclazide-glucuronide [cytosol] + proton [cytosol]. Glucuronate transport in via proton symport (in),7-beta-OH-gliclazide-glucuronide, periplasmatic, no gene assigned.
- 7-beta-OH-gliclazide [cytosol] → 7-beta-OH-gliclazide [periplasm]. beta-glucuronidase reaction product export,7-beta-OH-gliclazide, periplasmatic, no gene assigned.
- 7-beta-OH-gliclazide [extracellular space] ⇌ 7-beta-OH-gliclazide [periplasm]. 7-beta-OH-gliclazide diffusion extracellular to periplasm, no gene assigned.
- 7-Dehydrochenodeoxycholate [extracellular space] ⇌ 7-Dehydrochenodeoxycholate [periplasm]. 7-Dehydrochenodeoxycholate diffusion extracellular to periplasm, no gene assigned.
- 3alpha,12alpha-Dihydroxy-7-oxo-5beta-cholanate [extracellular space] ⇌ 3alpha,12alpha-Dihydroxy-7-oxo-5beta-cholanate [periplasm]. 3alpha,12alpha-Dihydroxy-7-oxo-5beta-cholanate diffusion extracellular to periplasm, no gene assigned.
- 3alpha,12alpha-Dihydroxy-7-oxo-5beta-cholanate [periplasm] + proton [periplasm] ⇌ 3alpha,12alpha-Dihydroxy-7-oxo-5beta-cholanate [cytosol] + proton [cytosol]. Bile acid transport, 7-Dehydrocholate, periplasmatic, no gene assigned.
- 7-hydroxy-Efavirenz Glucuronide [extracellular space] ⇌ 7-hydroxy-Efavirenz Glucuronide [periplasm]. 7-hydroxy-Efavirenz Glucuronide diffusion extracellular to periplasm, no gene assigned.
- 7-hydroxy-Efavirenz Glucuronide [periplasm] + proton [periplasm] → 7-hydroxy-Efavirenz Glucuronide [cytosol] + proton [cytosol]. Glucuronate transport in via proton symport 7-hydroxy-Efavirenz Glucuronide, periplasmatic, no gene assigned.
- 7-hydroxy-Efavirenz [cytosol] → 7-hydroxy-Efavirenz [periplasm]. beta-glucuronidase reaction product export 7-hydroxy-Efavirenz, periplasmatic, no gene assigned.
- 7-hydroxy-Efavirenz [extracellular space] ⇌ 7-hydroxy-Efavirenz [periplasm]. 7-hydroxy-Efavirenz diffusion extracellular to periplasm, no gene assigned.
- 8,14-Dihydroxyefavirenz Glucuronide [extracellular space] ⇌ 8,14-Dihydroxyefavirenz Glucuronide [periplasm]. 8,14-Dihydroxyefavirenz Glucuronide diffusion extracellular to periplasm, no gene assigned.
- 8,14-Dihydroxyefavirenz Glucuronide [periplasm] + proton [periplasm] → 8,14-Dihydroxyefavirenz Glucuronide [cytosol] + proton [cytosol]. Glucuronate transport in via proton symport 8 14-Dihydroxyefavirenz Glucuronide, periplasmatic, no gene assigned.
- 8,14-Dihydroxyefavirenz [cytosol] → 8,14-Dihydroxyefavirenz [periplasm]. beta-glucuronidase reaction product export 8 14-Dihydroxyefavirenz, periplasmatic, no gene assigned.
- 8,14-Dihydroxyefavirenz [extracellular space] ⇌ 8,14-Dihydroxyefavirenz [periplasm]. 8,14-Dihydroxyefavirenz diffusion extracellular to periplasm, no gene assigned.
- 8-hydroxy-Efavirenz Glucuronide [extracellular space] ⇌ 8-hydroxy-Efavirenz Glucuronide [periplasm]. 8-hydroxy-Efavirenz Glucuronide diffusion extracellular to periplasm, no gene assigned.
- 8-hydroxy-Efavirenz Glucuronide [periplasm] + proton [periplasm] → 8-hydroxy-Efavirenz Glucuronide [cytosol] + proton [cytosol]. Glucuronate transport in via proton symport 8-hydroxy-Efavirenz Glucuronide, periplasmatic, no gene assigned.
- 8-hydroxy-Efavirenz [cytosol] → 8-hydroxy-Efavirenz [periplasm]. beta-glucuronidase reaction product export 8-hydroxy-Efavirenz, periplasmatic, no gene assigned.
- 8-hydroxy-Efavirenz [extracellular space] ⇌ 8-hydroxy-Efavirenz [periplasm]. 8-hydroxy-Efavirenz diffusion extracellular to periplasm, no gene assigned.
- N-Acetyl-5-Aminosalicylic Acid [cytosol] ⇌ N-Acetyl-5-Aminosalicylic Acid [periplasm]. N-Acetyl-5-Aminosalicylic Acid permease, periplasmatic, no gene assigned.
- N-Acetyl-5-Aminosalicylic Acid [extracellular space] ⇌ N-Acetyl-5-Aminosalicylic Acid [periplasm]. N-Acetyl-5-Aminosalicylic Acid diffusion extracellular to periplasm, no gene assigned.
- Acetaldehyde [extracellular space] ⇌ Acetaldehyde [periplasm]. acetaldehyde diffusion extracellular to periplasm, no gene assigned.
- Acetaldehyde [periplasm] ⇌ Acetaldehyde [cytosol]. Acetaldehyde Reversible Transport, periplasmatic, no gene assigned.
- N-acetyl-D-glucosamine [extracellular space] ⇌ N-acetyl-D-glucosamine [periplasm]. N-acetyl-D-glucosamine diffusion extracellular to periplasm, no gene assigned.
- N-acetyl-D-glucosamine [periplasm] + Phosphoenolpyruvate [cytosol] → N-acetyl-D-glucosamine 6-phosphate(2-) [cytosol] + Pyruvate [cytosol]. N-Acetyl-D-glucosamine transport via PEP:Pyr PTS, periplasmatic, no gene assigned.
- N-Acetylisoniazid [cytosol] ⇌ N-Acetylisoniazid [periplasm]. N-Acetylisoniazid permease, periplasmatic, no gene assigned.
- N-Acetylisoniazid [extracellular space] ⇌ N-Acetylisoniazid [periplasm]. N-Acetylisoniazid diffusion extracellular to periplasm, no gene assigned.
- Acetaminophen glucuronide [extracellular space] ⇌ Acetaminophen glucuronide [periplasm]. Acetaminophen glucuronide diffusion extracellular to periplasm, no gene assigned.
- Acetaminophen glucuronide [periplasm] + proton [periplasm] → Acetaminophen glucuronide [cytosol] + proton [cytosol]. Glucuronate transport in via proton symport Acetaminophen glucuronide, periplasmatic, no gene assigned.
- Acetaminophen Glucuronide [extracellular space] ⇌ Acetaminophen Glucuronide [periplasm]. Acetaminophen Glucuronide diffusion extracellular to periplasm, no gene assigned.
- Acetaminophen Glucuronide [periplasm] + proton [periplasm] → Acetaminophen Glucuronide [cytosol] + proton [cytosol]. Glucuronate transport in via proton symport Acetaminophen Glucuronide, periplasmatic, no gene assigned.
- acetaminophen/ paracetamol [cytosol] → acetaminophen/ paracetamol [periplasm]. beta-glucuronidase reaction product export Acetaminophen, periplasmatic, no gene assigned.
- acetaminophen/ paracetamol [extracellular space] ⇌ acetaminophen/ paracetamol [periplasm]. acetaminophen/ paracetamol diffusion extracellular to periplasm, no gene assigned.
- Acetyl 4-Aminobenzoylglycine Glucuronide [extracellular space] ⇌ Acetyl 4-Aminobenzoylglycine Glucuronide [periplasm]. Acetyl 4-Aminobenzoylglycine Glucuronide diffusion extracellular to periplasm, no gene assigned.
- Acetyl 4-Aminobenzoylglycine Glucuronide [periplasm] + proton [periplasm] → Acetyl 4-Aminobenzoylglycine Glucuronide [cytosol] + proton [cytosol]. Glucuronate transport in via proton symport Acetyl 4-Aminobenzoylglycine Glucuronide, periplasmatic, no gene assigned.
- Acetyl 4-Aminobenzoylglycine [cytosol] → Acetyl 4-Aminobenzoylglycine [periplasm]. beta-glucuronidase reaction product export Acetyl 4-Aminobenzoylglycine, periplasmatic, no gene assigned.
- Acetyl 4-Aminobenzoylglycine [extracellular space] ⇌ Acetyl 4-Aminobenzoylglycine [periplasm]. Acetyl 4-Aminobenzoylglycine diffusion extracellular to periplasm, no gene assigned.
- Acetate [extracellular space] ⇌ Acetate [periplasm]. acetate diffusion extracellular to periplasm, no gene assigned.
- Acetate [periplasm] ⇌ Acetate [cytosol]. acetate transporter, periplasmatic, no gene assigned.
- Adenosine [extracellular space] ⇌ Adenosine [periplasm]. Adenosine diffusion extracellular to periplasm, no gene assigned.
- Adenosine [periplasm] + proton [periplasm] ⇌ Adenosine [cytosol] + proton [cytosol]. Adenosine Transport Cnt3, periplasmatic, no gene assigned.
- Adenosylcobalamin [extracellular space] ⇌ Adenosylcobalamin [periplasm]. Adenosylcobalamin diffusion extracellular to periplasm, no gene assigned.
- Adenosylcobalamin [periplasm] + ATP [cytosol] + Water [cytosol] → Adenosylcobalamin [cytosol] + ADP [cytosol] + proton [cytosol] + hydrogenphosphate [cytosol]. Adenosylcobalamin transport via ABC system, periplasmatic, no gene assigned.
- Adenosylcobalamin [cytosol] → Adenosylcobalamin [periplasm]. Release of B12 by SIMPle Diffusion, periplasmatic, no gene assigned.
- 2-Oxoglutarate [extracellular space] ⇌ 2-Oxoglutarate [periplasm]. 2-Oxoglutarate diffusion extracellular to periplasm, no gene assigned.
- 2-Oxoglutarate [periplasm] + proton [periplasm] ⇌ 2-Oxoglutarate [cytosol] + proton [cytosol]. 2-oxoglutarate reversible transport via symport, periplasmatic, no gene assigned.
- L-alanyl-L-aspartate [extracellular space] ⇌ L-alanyl-L-aspartate [periplasm]. L-alanyl-L-aspartate diffusion extracellular to periplasm, no gene assigned.
- L-alanyl-L-aspartate [periplasm] + ATP [cytosol] + Water [cytosol] → ADP [cytosol] + L-alanyl-L-aspartate [cytosol] + proton [cytosol] + hydrogenphosphate [cytosol]. L-alanyl-L-aspartate transport via ABC system, periplasmatic, no gene assigned.
- L-alanyl-L-glutamine [extracellular space] ⇌ L-alanyl-L-glutamine [periplasm]. L-alanyl-L-glutamine diffusion extracellular to periplasm, no gene assigned.